# Cardiolipin Biosynthesis CL(22:5(7Z,10Z,13Z,16Z,19Z)/22:6(4Z,7Z,10Z,13Z,16Z,19Z)/16:0/18:0) (SMP0287717)

Organism: Homo sapiens
Category: Metabolite Pathway / Metabolic

## Summary
Cardiolipin (CL) is an important component of the inner mitochondrial membrane where it constitutes about 20% of the total lipid composition. It is essential for the optimal function of numerous enzymes that are involved in mitochondrial energy metabolism (Wikipedia). Cardiolipin biosynthesis occurs mainly in the mitochondria, but there also exists an alternative synthesis route for CDP-diacylglycerol that takes place in the endoplasmic reticulum. This second route may supplement this pathway. All membrane-localized enzymes are coloured dark green in the image. First, dihydroxyacetone phosphate (or glycerone phosphate) from glycolysis is used by the cytosolic enzyme glycerol-3-phosphate dehydrogenase [NAD(+)] to synthesize sn-glycerol 3-phosphate. Second, the mitochondrial outer membrane enzyme glycerol-3-phosphate acyltransferase esterifies an acyl-group to the sn-1 position of sn-glycerol 3-phosphate to form 1-acyl-sn-glycerol 3-phosphate (lysophosphatidic acid or LPA). Third, the enzyme 1-acyl-sn-glycerol-3-phosphate acyltransferase converts LPA into phosphatidic acid (PA or 1,2-diacyl-sn-glycerol 3-phosphate) by esterifying an acyl-group to the sn-2 position of the glycerol backbone. PA is then transferred to the inner mitochondrial membrane to continue cardiolipin synthesis. Fourth, magnesium-dependent phosphatidate cytidylyltransferase catalyzes the conversion of PA into CDP-diacylglycerol. Fifth, CDP-diacylglycerol--glycerol-3-phosphate 3-phosphatidyltransferase synthesizes phosphatidylglycerophosphate (PGP). Sixth, phosphatidylglycerophosphatase and protein-tyrosine phosphatase dephosphorylates PGP to form phosphatidylglycerol (PG). Last, cardiolipin synthase catalyzes the synthesis of cardiolipin by transferring a phosphatidyl group from a second CDP-diacylglycerol to PG. It requires a divalent metal cation cofactor.

## References
PMID 16678169, PMID 21173190, PMID 22409430, PMID 16460752, PMID 24549054, PMID 7772607, PMID 14702039, PMID 17974005